Pathway: Biosynthesis of cofactors - Burkholderia glumae LMG 2196 = ATCC 33617 (part 1 of 2)
KEGG pathway bgu01240
Organism: Burkholderia glumae LMG 2196 = ATCC 33617 (Prokaryotes > Bacteria > Betaproteobacteria > Burkholderia)
Genes are placed on KEGG's reference pathway by orthology. The organism may not use every step.
Only part of this genome's gene assignments is listed here.
Class: Pathway map

Heme biosynthesis, plants and bacteria, glutamate => heme (module M00121, complete in this genome)
Step 1: L-Glutamate => L-Glutamyl-tRNA(Glu). tRNA(Glu) + L-Glutamate + ATP <=> L-Glutamyl-tRNA(Glu) + Diphosphate + AMP (R05578, EC 6.1.1.17). Catalysed by glutamyl-tRNA synthetase: gltX (KS03_2193).
Step 2: L-Glutamyl-tRNA(Glu) => (S)-4-Amino-5-oxopentanoate. L-Glutamyl-tRNA(Glu) + NADPH + H+ <=> (S)-4-Amino-5-oxopentanoate + tRNA(Glu) + NADP+ (R04109, EC 1.2.1.70). Catalysed by glutamyl-tRNA reductase: hemA (KS03_1347).
Step 3: (S)-4-Amino-5-oxopentanoate => 5-Aminolevulinate. 5-Aminolevulinate <=> (S)-4-Amino-5-oxopentanoate (R02272, EC 5.4.3.8). Catalysed by glutamate-1-semialdehyde 2,1-aminomutase: hemL (KS03_1729).
Step 4: 5-Aminolevulinate => Porphobilinogen. 2 5-Aminolevulinate <=> Porphobilinogen + 2 H2O (R00036, EC 4.2.1.24). Catalysed by porphobilinogen synthase: KS03_1232.
Step 5: Porphobilinogen => Hydroxymethylbilane. 4 Porphobilinogen + H2O <=> Hydroxymethylbilane + 4 Ammonia (R00084, EC 2.5.1.61). Catalysed by hydroxymethylbilane synthase: hemC (KS03_243).
Step 6: Hydroxymethylbilane => Uroporphyrinogen III. Hydroxymethylbilane <=> Uroporphyrinogen III + H2O (R03165, EC 4.2.1.75). Catalysed by uroporphyrinogen III methyltransferase / synthase: KS03_242.
Step 7: Uroporphyrinogen III => Coproporphyrinogen III. Uroporphyrinogen III <=> Coproporphyrinogen III + 4 CO2 (R03197, EC 4.1.1.37). Catalysed by uroporphyrinogen decarboxylase: hemE (KS03_992).
Step 8: Coproporphyrinogen III => Protoporphyrinogen IX. Coproporphyrinogen III + Oxygen <=> Protoporphyrinogen IX + 2 CO2 + 2 H2O (R03220, EC 1.3.3.3). Catalysed by coproporphyrinogen III oxidase: KS03_82. Alternatively: Coproporphyrinogen III + 2 S-Adenosyl-L-methionine <=> Protoporphyrinogen IX + 2 CO2 + 2 L-Methionine + 2 5'-Deoxyadenosine (R06895, EC 1.3.98.3). Catalysed by oxygen-independent coproporphyrinogen III oxidase: hemN (KS03_1699).
Step 9: Protoporphyrinogen IX => Protoporphyrin. Protoporphyrinogen IX + 3 Acceptor <=> Protoporphyrin + 3 Reduced acceptor (R12605, EC 1.3.99.-). Catalysed by protoporphyrinogen IX oxidase: KS03_1480.
Step 10: Protoporphyrin => Heme. Protoporphyrin + Fe2+ <=> Heme + 2 H+ (R00310, EC 4.98.1.1). Catalysed by protoporphyrin/coproporphyrin ferrochelatase: hemH (KS03_1560).

Cobalamin biosynthesis, aerobic, uroporphyrinogen III => precorrin 2 => cobyrinate a,c-diamide (module M00925, complete in this genome)
Step 1: Uroporphyrinogen III => Precorrin 2. 2 S-Adenosyl-L-methionine + Uroporphyrinogen III <=> 2 S-Adenosyl-L-homocysteine + Precorrin 2 (R03194, EC 2.1.1.107). Catalysed by uroporphyrin-III C-methyltransferase: cobA (KS03_285), cobA (KS03_4919); uroporphyrinogen III methyltransferase / synthase: KS03_242.
Step 2: Precorrin 2 => Precorrin 3A. S-Adenosyl-L-methionine + Precorrin 2 <=> S-Adenosyl-L-homocysteine + Precorrin 3A + H+ (R03948, EC 2.1.1.130). Catalysed by precorrin-2/cobalt-factor-2 C20-methyltransferase: cobI (KS03_2698).
Step 3: Precorrin 3A => Precorrin 3B. Precorrin 3A + Oxygen + NADH + H+ <=> Precorrin 3B + NAD+ + H2O (R05217, EC 1.14.13.83). Catalysed by precorrin-3B synthase: cobG (KS03_2696).
Step 4: Precorrin 3B => Precorrin 4. S-Adenosyl-L-methionine + Precorrin 3B <=> S-Adenosyl-L-homocysteine + Precorrin 4 (R05180, EC 2.1.1.131). Catalysed by cobalt-precorrin 5A hydrolase / cobalt-factor III methyltransferase / precorrin-3B C17-methyltransferase: cobJ (KS03_2699).
Step 5: Precorrin 4 => Precorrin 5. S-Adenosyl-L-methionine + Precorrin 4 <=> S-Adenosyl-L-homocysteine + Precorrin 5 (R05181, EC 2.1.1.133). Catalysed by precorrin-4/cobalt-precorrin-4 C11-methyltransferase: cobM (KS03_2693).
Step 6: Precorrin 5 => Precorrin 6X. Precorrin 6X + Acetate + S-Adenosyl-L-homocysteine <=> Precorrin 5 + S-Adenosyl-L-methionine + H2O (R05219, EC 2.1.1.152). Catalysed by precorrin-6A synthase: cobF (KS03_4726).
Step 7: Precorrin 6X => Precorrin 6Y. Precorrin 6Y + NADP+ <=> Precorrin 6X + NADPH + H+ (R05150, EC 1.3.1.54). Catalysed by precorrin-6A/cobalt-precorrin-6A reductase: KS03_2694.
Step 8: Precorrin 6Y => Precorrin 8X. 2 S-Adenosyl-L-methionine + Precorrin 6Y <=> 2 S-Adenosyl-L-homocysteine + Precorrin 8X + CO2 (R05149, EC 2.1.1.132). Catalysed by precorrin-6B C5,15-methyltransferase / cobalt-precorrin-6B C5,C15-methyltransferase: cbiT (KS03_2695).
Step 9: Precorrin 8X <=> Hydrogenobyrinate (R05177, EC 5.4.99.61). Catalysed by precorrin-8X/cobalt-precorrin-8 methylmutase: KS03_2697.
Step 10: Hydrogenobyrinate => Hydrogenobyrinate a,c diamide. Hydrogenobyrinate + 2 L-Glutamine + 2 ATP + 2 H2O <=> Hydrogenobyrinate a,c diamide + 2 Orthophosphate + 2 L-Glutamate + 2 ADP (R05224, EC 6.3.5.9). Catalysed by cobyrinic acid a,c-diamide synthase: KS03_2709.
Step 11: Hydrogenobyrinate a,c diamide => Cob(II)yrinate a,c diamide. Hydrogenobyrinate a,c diamide + Cobalt ion + ATP + H2O <=> Cob(II)yrinate a,c diamide + Orthophosphate + ADP + H+ (R05227, EC 6.6.1.2). Catalysed by cobaltochelatase CobN: cobN (KS03_2705); cobaltochelatase CobS: KS03_3341; cobaltochelatase CobT: KS03_3342.

Cobalamin biosynthesis, cobyrinate a,c-diamide => cobalamin (module M00122, complete in this genome)
Step 1: Cob(II)yrinate a,c diamide => Adenosyl cobyrinate a,c diamide. 2 ATP + 2 Cob(II)yrinate a,c diamide + [Reduced NADPH---hemoprotein reductase] <=> 2 Triphosphate + 2 Adenosyl cobyrinate a,c diamide + [Oxidized NADPH---hemoprotein reductase] (R12184, EC 2.5.1.17). Catalysed by cob(I)alamin adenosyltransferase: KS03_1550; cob(I)alamin adenosyltransferase: cobO (KS03_2708).
Step 2: Adenosyl cobyrinate a,c diamide => Adenosyl cobyrinate hexaamide. Adenosyl cobyrinate a,c diamide + 4 L-Glutamine + 4 ATP + 4 H2O <=> Adenosyl cobyrinate hexaamide + 4 L-Glutamate + 4 Orthophosphate + 4 ADP (R05225, EC 6.3.5.10). Catalysed by adenosylcobyric acid synthase: cobQ (KS03_262).
Step 3: Adenosyl cobyrinate hexaamide => Adenosyl cobinamide. ATP + Adenosyl cobyrinate hexaamide + (R)-1-Aminopropan-2-ol <=> ADP + Orthophosphate + Adenosyl cobinamide (R07302, EC 6.3.1.10). Catalysed by cobalamin biosynthesis protein CobC: KS03_265; adenosylcobinamide-phosphate synthase: KS03_1841, cobD (KS03_264).
Step 4: Adenosyl cobinamide => Adenosyl cobinamide phosphate. Adenosyl cobinamide + ATP <=> Adenosyl cobinamide phosphate + ADP (R05221, EC 2.7.1.156). Catalysed by adenosylcobinamide kinase / adenosylcobinamide-phosphate guanylyltransferase: KS03_263. Alternatively: Adenosyl cobinamide + GTP <=> Adenosyl cobinamide phosphate + GDP (R06558, EC 2.7.1.156). Catalysed by adenosylcobinamide kinase / adenosylcobinamide-phosphate guanylyltransferase: KS03_263.
* Alternative to steps 3-4: Adenosyl cobyrinate hexaamide => Adenosyl cobinamide phosphate. Adenosyl cobyrinate hexaamide + D-1-Aminopropan-2-ol O-phosphate + ATP <=> Adenosyl cobinamide phosphate + ADP + Orthophosphate (R06529, EC 6.3.1.10). Catalysed by cobalamin biosynthesis protein CobC: KS03_265; adenosylcobinamide-phosphate synthase: KS03_1841, cobD.
Step 5: Adenosyl cobinamide phosphate => Adenosine-GDP-cobinamide. Adenosyl cobinamide phosphate + GTP <=> Adenosine-GDP-cobinamide + Diphosphate (R05222, EC 2.7.7.62). Catalysed by adenosylcobinamide kinase / adenosylcobinamide-phosphate guanylyltransferase: KS03_263.
Step 6: New starting compound: Dimethylbenzimidazole => N1-(5-Phospho-alpha-D-ribosyl)-5,6-dimethylbenzimidazole. Nicotinate D-ribonucleotide + Dimethylbenzimidazole <=> Nicotinate + N1-(5-Phospho-alpha-D-ribosyl)-5,6-dimethylbenzimidazole + H+ (R04148, EC 2.4.2.21). Catalysed by nicotinate-nucleotide--dimethylbenzimidazole phosphoribosyltransferase: cobT (KS03_269).
Step 7: N1-(5-Phospho-alpha-D-ribosyl)-5,6-dimethylbenzimidazole => alpha-Ribazole. N1-(5-Phospho-alpha-D-ribosyl)-5,6-dimethylbenzimidazole + H2O <=> alpha-Ribazole + Orthophosphate (R04594, EC 3.1.3.73). Catalysed by alpha-ribazole phosphatase: KS03_267.
Step 8: Adenosine-GDP-cobinamide + alpha-Ribazole => Cobamide coenzyme. Cobamide coenzyme + GMP <=> Adenosine-GDP-cobinamide + alpha-Ribazole (R05223, EC 2.7.8.26). Catalysed by adenosylcobinamide-GDP ribazoletransferase: cobS (KS03_268).

Ubiquinone biosynthesis, prokaryotes, chorismate (+ polyprenyl-PP) => ubiquinol (module M00117, complete in this genome)
Step 1: Chorismate <=> 4-Hydroxybenzoate. 4-Hydroxybenzoate + Pyruvate <=> Chorismate (R01302, EC 4.1.3.40). Catalysed by chorismate lyase: KS03_125.
Step 2: 4-Hydroxybenzoate + all-trans-Polyprenyl diphosphate => 4-Hydroxy-3-polyprenylbenzoate. all-trans-Polyprenyl diphosphate + 4-Hydroxybenzoate <=> 4-Hydroxy-3-polyprenylbenzoate + Diphosphate (R05000, EC 2.5.1.39). Catalysed by 4-hydroxybenzoate polyprenyltransferase: ubiA (KS03_1543).
Step 3: 4-Hydroxy-3-polyprenylbenzoate => 2-Polyprenylphenol. 2-Polyprenylphenol + CO2 <=> 4-Hydroxy-3-polyprenylbenzoate (R04985, EC 4.1.1.98). Catalysed by 4-hydroxy-3-polyprenylbenzoate decarboxylase: KS03_1717; flavin prenyltransferase: KS03_1343.
Step 4: 2-Polyprenylphenol => 2-Polyprenyl-6-hydroxyphenol. 2-Polyprenylphenol + NADPH + H+ + Oxygen <=> 2-Polyprenyl-6-hydroxyphenol + NADP+ + H2O (R08768, EC 1.14.13.240). Catalysed by 2-polyprenylphenol 6-hydroxylase: KS03_1355.
Step 5: 2-Polyprenyl-6-hydroxyphenol => 2-Polyprenyl-6-methoxyphenol. 2-Polyprenyl-6-hydroxyphenol + S-Adenosyl-L-methionine <=> 2-Polyprenyl-6-methoxyphenol + S-Adenosyl-L-homocysteine (R08769, EC 2.1.1.222). Catalysed by 2-polyprenyl-6-hydroxyphenyl methylase / 3-demethylubiquinone-9 3-methyltransferase: ubiG (KS03_1804).
Step 6: 2-Polyprenyl-6-methoxyphenol => 2-Methoxy-6-all-trans-polyprenyl-1,4-benzoquinol. 2-Polyprenyl-6-methoxyphenol + Oxygen <=> 2-Methoxy-6-all-trans-polyprenyl-1,4-benzoquinol + H2O (R12658, EC 1.14.13.-). Catalysed by 2-octaprenyl-6-methoxyphenol hydroxylase: KS03_1513.
Step 7: 2-Methoxy-6-all-trans-polyprenyl-1,4-benzoquinol => 5-Methoxy-2-methyl-3-(all-trans-polyprenyl)benzene-1,4-diol. S-Adenosyl-L-methionine + 2-Methoxy-6-all-trans-polyprenyl-1,4-benzoquinol <=> S-Adenosyl-L-homocysteine + 5-Methoxy-2-methyl-3-(all-trans-polyprenyl)benzene-1,4-diol (R09737, EC 2.1.1.201). Catalysed by demethylmenaquinone methyltransferase / 2-methoxy-6-polyprenyl-1,4-benzoquinol methylase: KS03_537.
Step 8: 5-Methoxy-2-methyl-3-(all-trans-polyprenyl)benzene-1,4-diol => 3-Demethylubiquinol. 5-Methoxy-2-methyl-3-(all-trans-polyprenyl)benzene-1,4-diol + Reduced acceptor + Oxygen <=> 3-Demethylubiquinol + Acceptor + H2O (R12067, EC 1.14.99.60). Catalysed by 3-demethoxyubiquinol 3-hydroxylase: KS03_1383.
Step 9: 3-Demethylubiquinol => Ubiquinol. S-Adenosyl-L-methionine + 3-Demethylubiquinol <=> S-Adenosyl-L-homocysteine + Ubiquinol (R12657, EC 2.1.1.64). Catalysed by 2-polyprenyl-6-hydroxyphenyl methylase / 3-demethylubiquinone-9 3-methyltransferase: ubiG.

Ubiquinone biosynthesis, O2-independent, prokaryotes, chorismate (+ polyprenyl-PP) => ubiquinol (module M00989, complete in this genome)
Step 1: Chorismate <=> 4-Hydroxybenzoate. Reaction R01302 (KS03_125), as in step 1 of module M00117.
Step 2: 4-Hydroxybenzoate + all-trans-Polyprenyl diphosphate => 4-Hydroxy-3-polyprenylbenzoate. Reaction R05000 (ubiA), as in step 2 of module M00117.
Step 3: 4-Hydroxy-3-polyprenylbenzoate => 2-Polyprenylphenol. Reaction R04985 (KS03_1717, KS03_1343), as in step 3 of module M00117.
Step 4: 2-Polyprenylphenol => 2-Polyprenyl-6-hydroxyphenol. 2-Polyprenylphenol + Prephenate + Acceptor <=> 2-Polyprenyl-6-hydroxyphenol + Phenylpyruvate + CO2 + Reduced acceptor (R13439, EC 1.97.1.15). Catalysed by 2-(all-trans-polyprenyl)phenol 6-hydroxylase (prephenate) UbiU: KS03_4161; 2-(all-trans-polyprenyl)phenol 6-hydroxylase (prephenate) UbiV: KS03_4160.
Step 5: 2-Polyprenyl-6-hydroxyphenol => 2-Polyprenyl-6-methoxyphenol. Reaction R08769 (ubiG), as in step 5 of module M00117.
Step 6: 2-Polyprenyl-6-methoxyphenol => 2-Methoxy-6-all-trans-polyprenyl-1,4-benzoquinol. 2-Polyprenyl-6-methoxyphenol + Prephenate + Acceptor <=> 2-Methoxy-6-all-trans-polyprenyl-1,4-benzoquinol + Phenylpyruvate + CO2 + Reduced acceptor (R13440, EC 1.97.1.15). Catalysed by 2-(all-trans-polyprenyl)phenol 6-hydroxylase (prephenate) UbiU: KS03_4161; 2-(all-trans-polyprenyl)phenol 6-hydroxylase (prephenate) UbiV: KS03_4160.
Step 7: 2-Methoxy-6-all-trans-polyprenyl-1,4-benzoquinol => 5-Methoxy-2-methyl-3-(all-trans-polyprenyl)benzene-1,4-diol. Reaction R09737 (KS03_537), as in step 7 of module M00117.
Step 8: 5-Methoxy-2-methyl-3-(all-trans-polyprenyl)benzene-1,4-diol => 3-Demethylubiquinol. 5-Methoxy-2-methyl-3-(all-trans-polyprenyl)benzene-1,4-diol + Prephenate + Acceptor <=> 3-Demethylubiquinol + Phenylpyruvate + CO2 + Reduced acceptor (R13441, EC 1.97.1.15). Catalysed by 2-(all-trans-polyprenyl)phenol 6-hydroxylase (prephenate) UbiU: KS03_4161; 2-(all-trans-polyprenyl)phenol 6-hydroxylase (prephenate) UbiV: KS03_4160.
Step 9: 3-Demethylubiquinol => Ubiquinol. Reaction R12657 (ubiG), as in step 9 of module M00117.

Tetrahydrofolate biosynthesis, GTP => THF (module M00126, complete in this genome)
Step 1: GTP => Formamidopyrimidine nucleoside triphosphate. GTP + H2O <=> Formamidopyrimidine nucleoside triphosphate (R00428, EC 3.5.4.16). Catalysed by GTP cyclohydrolase IA: folE (KS03_3579), KS03_5002; GTP cyclohydrolase IB: folE2 (KS03_4347).
Step 2: Formamidopyrimidine nucleoside triphosphate => 2,5-Diaminopyrimidine nucleoside triphosphate. Formamidopyrimidine nucleoside triphosphate + H2O <=> 2,5-Diaminopyrimidine nucleoside triphosphate + Formate (R05046, EC 3.5.4.16). Catalysed by GTP cyclohydrolase IA: folE, KS03_5002; GTP cyclohydrolase IB: folE2.
Step 3: 2,5-Diaminopyrimidine nucleoside triphosphate <=> 2,5-Diamino-6-(5'-triphosphoryl-3',4'-trihydroxy-2'-oxopentyl)-amino-4-oxopyrimidine (R05048, EC 3.5.4.16). Catalysed by GTP cyclohydrolase IA: folE, KS03_5002; GTP cyclohydrolase IB: folE2.
Step 4: 2,5-Diamino-6-(5'-triphosphoryl-3',4'-trihydroxy-2'-oxopentyl)-amino-4-oxopyrimidine => 7,8-Dihydroneopterin 3'-triphosphate. 7,8-Dihydroneopterin 3'-triphosphate + H2O <=> 2,5-Diamino-6-(5'-triphosphoryl-3',4'-trihydroxy-2'-oxopentyl)-amino-4-oxopyrimidine (R04639, EC 3.5.4.16). Catalysed by GTP cyclohydrolase IA: folE, KS03_5002; GTP cyclohydrolase IB: folE2.
Step 5: 7,8-Dihydroneopterin 3'-triphosphate => Dihydroneopterin phosphate. 7,8-Dihydroneopterin 3'-triphosphate + H2O <=> Dihydroneopterin phosphate + Diphosphate (R04638, EC 3.6.1.67). Catalysed by dihydroneopterin triphosphate diphosphatase: KS03_529.
Step 6: Dihydroneopterin phosphate => 7,8-Dihydroneopterin. Reaction R04621.
Step 7: 7,8-Dihydroneopterin => 6-(Hydroxymethyl)-7,8-dihydropterin. 7,8-Dihydroneopterin <=> Glycolaldehyde + 6-(Hydroxymethyl)-7,8-dihydropterin (R03504, EC 4.1.2.25). Catalysed by 7,8-dihydroneopterin aldolase/epimerase/oxygenase: KS03_5413, KS03_736.
Step 8: 6-(Hydroxymethyl)-7,8-dihydropterin => 6-Hydroxymethyl-7,8-dihydropterin diphosphate. ATP + 6-(Hydroxymethyl)-7,8-dihydropterin <=> AMP + 6-Hydroxymethyl-7,8-dihydropterin diphosphate (R03503, EC 2.7.6.3). Catalysed by 2-amino-4-hydroxy-6-hydroxymethyldihydropteridine diphosphokinase: folK (KS03_1568).
Step 9: From the product of step 7: 6-(Hydroxymethyl)-7,8-dihydropterin => Dihydropteroate. 6-(Hydroxymethyl)-7,8-dihydropterin + 4-Aminobenzoate <=> Dihydropteroate + H2O (R03066, EC 2.5.1.15). Catalysed by dihydropteroate synthase: folP (KS03_2078).
Step 10: From the product of step 8: 6-Hydroxymethyl-7,8-dihydropterin diphosphate => Dihydropteroate. 6-Hydroxymethyl-7,8-dihydropterin diphosphate + 4-Aminobenzoate <=> Diphosphate + Dihydropteroate (R03067, EC 2.5.1.15). Catalysed by dihydropteroate synthase: folP.
Step 11: Dihydropteroate => Dihydrofolate. ATP + Dihydropteroate + L-Glutamate <=> ADP + Orthophosphate + Dihydrofolate (R02237, EC 6.3.2.12, 6.3.2.17). Catalysed by dihydrofolate synthase / folylpolyglutamate synthase: folC (KS03_5070).
Step 12: Dihydrofolate <=> Tetrahydrofolate. Tetrahydrofolate + NAD+ <=> Dihydrofolate + NADH + H+ (R00936, EC 1.5.1.3). Catalysed by dihydrofolate reductase: KS03_1849. Alternatively: Tetrahydrofolate + NADP+ <=> Dihydrofolate + NADPH + H+ (R00939, EC 1.5.1.3). Catalysed by dihydrofolate reductase: KS03_1849.

NAD biosynthesis, aspartate => quinolinate => NAD (module M00115, complete in this genome)
Step 1: L-Aspartate => Iminoaspartate. L-Aspartate + Oxygen <=> Iminoaspartate + Hydrogen peroxide (R00481, EC 1.4.3.16). Catalysed by L-aspartate oxidase: nadB (KS03_322).
Step 2: Iminoaspartate => Quinolinate. Quinolinate + 2 H2O + Orthophosphate <=> Iminoaspartate + Glycerone phosphate (R04292, EC 2.5.1.72). Catalysed by quinolinate synthase: nadA (KS03_324).
Step 3: Quinolinate => Nicotinate D-ribonucleotide. Nicotinate D-ribonucleotide + Diphosphate + CO2 <=> Quinolinate + 5-Phospho-alpha-D-ribose 1-diphosphate (R03348, EC 2.4.2.19). Catalysed by nicotinate-nucleotide pyrophosphorylase (carboxylating): nadC (KS03_323).
Step 4: Nicotinate D-ribonucleotide => Deamino-NAD+. ATP + Nicotinate D-ribonucleotide <=> Diphosphate + Deamino-NAD+ (R03005, EC 2.7.7.18). Catalysed by nicotinate-nucleotide adenylyltransferase: nadD (KS03_83).
Step 5: Deamino-NAD+ => NAD+. ATP + Deamino-NAD+ + Ammonia <=> AMP + Diphosphate + NAD+ (R00189, EC 6.3.1.5). Catalysed by NAD+ synthase: nadE (KS03_5497). Alternatively: ATP + Deamino-NAD+ + L-Glutamine + H2O <=> AMP + Diphosphate + NAD+ + L-Glutamate (R00257, EC 6.3.5.1). Catalysed by NAD+ synthase (glutamine-hydrolysing): nadE (KS03_234), nadE (KS03_4638).

Pyrimidine ribonucleotide biosynthesis, UMP => UDP/UTP,CDP/CTP (module M00052, complete in this genome)
Step 1: UMP <=> UDP. ATP + UMP <=> ADP + UDP (R00158, EC 2.7.4.22). Catalysed by uridylate kinase: pyrH (KS03_2237).
Step 2: UDP <=> UTP. ATP + UDP <=> ADP + UTP (R00156, EC 2.7.4.6). Catalysed by nucleoside-diphosphate kinase: KS03_2415.
Step 3: UTP => CTP. ATP + UTP + Ammonia <=> ADP + Orthophosphate + CTP (R00571, EC 6.3.4.2). Catalysed by CTP synthase: pyrG (KS03_3221). Alternatively: ATP + UTP + L-Glutamine + H2O <=> ADP + Orthophosphate + CTP + L-Glutamate (R00573, EC 6.3.4.2). Catalysed by CTP synthase: pyrG.
Step 4: CTP <=> CDP. ATP + CDP <=> ADP + CTP (R00570, EC 2.7.4.6). Catalysed by nucleoside-diphosphate kinase: KS03_2415.

Coenzyme A biosynthesis, pantothenate => CoA (module M00120, complete in this genome)
Step 1: Pantothenate => D-4'-Phosphopantothenate. ATP + Pantothenate <=> ADP + D-4'-Phosphopantothenate (R03018, EC 2.7.1.33). Catalysed by type III pantothenate kinase: coaX (KS03_676).
Step 2: D-4'-Phosphopantothenate => (R)-4'-Phosphopantothenoyl-L-cysteine. CTP + D-4'-Phosphopantothenate + L-Cysteine <=> CMP + Diphosphate + (R)-4'-Phosphopantothenoyl-L-cysteine (R04231, EC 6.3.2.5). Catalysed by phosphopantothenoylcysteine decarboxylase / phosphopantothenate---cysteine ligase: coaBC (KS03_331).
Step 3: (R)-4'-Phosphopantothenoyl-L-cysteine => Pantetheine 4'-phosphate. (R)-4'-Phosphopantothenoyl-L-cysteine <=> Pantetheine 4'-phosphate + CO2 (R03269, EC 4.1.1.36). Catalysed by phosphopantothenoylcysteine decarboxylase / phosphopantothenate---cysteine ligase: coaBC.
Step 4: Pantetheine 4'-phosphate => Dephospho-CoA. ATP + Pantetheine 4'-phosphate <=> Diphosphate + Dephospho-CoA (R03035, EC 2.7.7.3). Catalysed by pantetheine-phosphate adenylyltransferase: coaD (KS03_595).
Step 5: Dephospho-CoA => CoA. ATP + Dephospho-CoA <=> ADP + CoA (R00130, EC 2.7.1.24). Catalysed by dephospho-CoA kinase: coaE (KS03_1408).

Biotin biosynthesis, pimeloyl-ACP/CoA => biotin (module M00123, complete in this genome)
Step 1: Pimeloyl-[acyl-carrier protein] => 8-Amino-7-oxononanoate. Pimeloyl-[acyl-carrier protein] + L-Alanine <=> 8-Amino-7-oxononanoate + Acyl-carrier protein + CO2 (R10124, EC 2.3.1.47). Catalysed by 8-amino-7-oxononanoate synthase: KS03_1596, KS03_5612, bioF (KS03_703).
Step 2: New starting compound: Pimeloyl-CoA => 8-Amino-7-oxononanoate. Pimeloyl-CoA + L-Alanine <=> 8-Amino-7-oxononanoate + CoA + CO2 (R03210, EC 2.3.1.47). Catalysed by 8-amino-7-oxononanoate synthase: KS03_1596, KS03_5612, bioF.
Step 3: 8-Amino-7-oxononanoate => 7,8-Diaminononanoate. S-Adenosyl-L-methionine + 8-Amino-7-oxononanoate <=> S-Adenosyl-4-methylthio-2-oxobutanoate + 7,8-Diaminononanoate (R03231, EC 2.6.1.62). Catalysed by adenosylmethionine---8-amino-7-oxononanoate aminotransferase: bioA (KS03_702).
Step 4: 7,8-Diaminononanoate => Dethiobiotin. ATP + 7,8-Diaminononanoate + CO2 <=> ADP + Orthophosphate + Dethiobiotin (R03182, EC 6.3.3.3). Catalysed by dethiobiotin synthetase: bioD (KS03_704).
Step 5: Dethiobiotin => Biotin. Dethiobiotin + Sulfur donor + 2 S-Adenosyl-L-methionine + 2 e- + 2 H+ <=> Biotin + 2 L-Methionine + 2 5'-Deoxyadenosine (R01078, EC 2.8.1.6). Catalysed by biotin synthase: bioB (KS03_5609), bioB (KS03_705).

Molybdenum cofactor biosynthesis, GTP => molybdenum cofactor (module M00880, complete in this genome)
Step 1: GTP => (8S)-3',8-Cyclo-7,8-dihydroguanosine 5'-triphosphate. GTP + S-Adenosyl-L-methionine + Reduced acceptor <=> (8S)-3',8-Cyclo-7,8-dihydroguanosine 5'-triphosphate + 5'-Deoxyadenosine + L-Methionine + Acceptor (R09394, EC 4.1.99.22). Catalysed by GTP 3',8-cyclase: moaA (KS03_1873), KS03_5245.
Step 2: (8S)-3',8-Cyclo-7,8-dihydroguanosine 5'-triphosphate => Precursor Z. (8S)-3',8-Cyclo-7,8-dihydroguanosine 5'-triphosphate + H2O <=> Precursor Z + Diphosphate (R11372, EC 4.6.1.17). Catalysed by cyclic pyranopterin monophosphate synthase: moaC (KS03_438).
Step 3: Precursor Z => Molybdopterin. Precursor Z + 2 Thiocarboxy-[sulfur-carrier protein] <=> Molybdopterin + 2 Sulfur-carrier protein (R09395, EC 2.8.1.12). Catalysed by molybdopterin synthase catalytic subunit: KS03_2387.
Step 4: Molybdopterin => Adenylated molybdopterin. ATP + Molybdopterin <=> Diphosphate + Adenylated molybdopterin (R09726, EC 2.7.7.75). Catalysed by molybdopterin adenylyltransferase: KS03_1846.
Step 5: Adenylated molybdopterin => Molybdoenzyme molybdenum cofactor. Adenylated molybdopterin + Molybdate <=> Molybdoenzyme molybdenum cofactor + AMP + H2O (R09735, EC 2.10.1.1). Catalysed by molybdopterin molybdotransferase: KS03_1871, KS03_2385.

Adenine ribonucleotide biosynthesis, IMP => ADP,ATP (module M00049, complete in this genome)
Step 1: IMP => N6-(1,2-Dicarboxyethyl)-AMP. GTP + IMP + L-Aspartate <=> GDP + Orthophosphate + N6-(1,2-Dicarboxyethyl)-AMP (R01135, EC 6.3.4.4). Catalysed by adenylosuccinate synthase: purA (KS03_2429).
Step 2: N6-(1,2-Dicarboxyethyl)-AMP => AMP. N6-(1,2-Dicarboxyethyl)-AMP <=> Fumarate + AMP (R01083, EC 4.3.2.2). Catalysed by adenylosuccinate lyase: purB (KS03_1486).
Step 3: AMP => ADP. ATP + AMP <=> 2 ADP (R00127, EC 2.7.4.3). Catalysed by adenylate kinase: adk (KS03_363).
Step 4: ADP => ATP. ATP + NDP <=> ADP + Nucleoside triphosphate (R00331, EC 2.7.4.6). Catalysed by nucleoside-diphosphate kinase: KS03_2415.

Pantothenate biosynthesis, valine/L-aspartate => pantothenate (module M00119, complete in this genome)
Step 1: L-Valine <=> 3-Methyl-2-oxobutanoic acid. L-Valine + 2-Oxoglutarate <=> 3-Methyl-2-oxobutanoic acid + L-Glutamate (R01214, EC 2.6.1.42). Catalysed by branched-chain amino acid aminotransferase: ilvE (KS03_2971), ilvE (KS03_3377), KS03_5340, ilvE (KS03_5593).
Step 2: 3-Methyl-2-oxobutanoic acid => 2-Dehydropantoate. 5,10-Methylenetetrahydrofolate + 3-Methyl-2-oxobutanoic acid + H2O <=> Tetrahydrofolate + 2-Dehydropantoate (R01226, EC 2.1.2.11). Catalysed by 3-methyl-2-oxobutanoate hydroxymethyltransferase: panB (KS03_1566).
Step 3: 2-Dehydropantoate => (R)-Pantoate. Reaction R02472.
Step 4: New starting compound: L-Aspartate => beta-Alanine. L-Aspartate <=> beta-Alanine + CO2 (R00489, EC 4.1.1.11). Catalysed by aspartate 1-decarboxylase: panD (KS03_259).
Step 5: (R)-Pantoate + beta-Alanine => Pantothenate. ATP + (R)-Pantoate + beta-Alanine <=> AMP + Diphosphate + Pantothenate (R02473, EC 6.3.2.1). Catalysed by pantoate--beta-alanine ligase: panC (KS03_258).

Lipoic acid biosynthesis, plants and bacteria, octanoyl-ACP => dihydrolipoyl-E2/H (module M00881, complete in this genome)
Step 1: Octanoyl-[acp] => [Lipoyl-carrier protein E2]-N6-octanoyl-L-lysine. Octanoyl-[acp] + Lipoyl-carrier protein E2 <=> [Lipoyl-carrier protein E2]-N6-octanoyl-L-lysine + Acyl-carrier protein (R12427, EC 2.3.1.181). Catalysed by lipoyl(octanoyl) transferase: lipB (KS03_662).
